A KEGG organism pathway
Organism: Leptospira mgodei (Prokaryotes > Bacteria > Spirochaetota > Leptospira)
Derived from the reference map by orthology, which does not show that the pathway is active here.
Only part of this genome's gene assignments is listed here.

[Reaction sequence 1 (genes listed for only part of it)]
1. Pyruvate => (S)-2-Acetolactate. (S)-2-Acetolactate + CO2 <=> 2 Pyruvate (R00226, EC 2.2.1.6). Catalysed by acetolactate synthase I/II/III large subunit: AB3N62_03775, ilvB (AB3N62_11945); acetolactate synthase I/III small subunit: ilvN (AB3N62_11940).
2. (S)-2-Acetolactate <=> 3-Hydroxy-3-methyl-2-oxobutanoic acid (R05071, EC 1.1.1.86). Catalysed by ketol-acid reductoisomerase: ilvC (AB3N62_03355).
3. 3-Hydroxy-3-methyl-2-oxobutanoic acid => (R)-2,3-Dihydroxy-3-methylbutanoate. (R)-2,3-Dihydroxy-3-methylbutanoate + NADP+ <=> 3-Hydroxy-3-methyl-2-oxobutanoic acid + NADPH + H+ (R04440, EC 1.1.1.86). Catalysed by ketol-acid reductoisomerase: ilvC.
  Alternative to steps 2-3: (S)-2-Acetolactate => (R)-2,3-Dihydroxy-3-methylbutanoate. (R)-2,3-Dihydroxy-3-methylbutanoate + NADP+ <=> (S)-2-Acetolactate + NADPH + H+ (R04439, EC 1.1.1.86). Catalysed by ketol-acid reductoisomerase: ilvC.
4. (R)-2,3-Dihydroxy-3-methylbutanoate => 3-Methyl-2-oxobutanoic acid. (R)-2,3-Dihydroxy-3-methylbutanoate <=> 3-Methyl-2-oxobutanoic acid + H2O (R04441, EC 4.2.1.9). Catalysed by dihydroxy-acid dehydratase: ilvD (AB3N62_16840).
5. 3-Methyl-2-oxobutanoic acid <=> L-Valine. Reaction R01214.
6. New starting compound: 2-Oxobutanoate => (S)-2-Aceto-2-hydroxybutanoate. Pyruvate + 2-Oxobutanoate <=> (S)-2-Aceto-2-hydroxybutanoate + CO2 (R08648, EC 2.2.1.6). Catalysed by acetolactate synthase I/II/III large subunit: AB3N62_03775, ilvB; acetolactate synthase I/III small subunit: ilvN.
7. (S)-2-Aceto-2-hydroxybutanoate <=> (R)-3-Hydroxy-3-methyl-2-oxopentanoate (R05069, EC 1.1.1.86). Catalysed by ketol-acid reductoisomerase: ilvC.
8. (R)-3-Hydroxy-3-methyl-2-oxopentanoate => (R)-2,3-Dihydroxy-3-methylpentanoate. (R)-2,3-Dihydroxy-3-methylpentanoate + NADP+ <=> (R)-3-Hydroxy-3-methyl-2-oxopentanoate + NADPH + H+ (R05068, EC 1.1.1.86). Catalysed by ketol-acid reductoisomerase: ilvC.
9. (R)-2,3-Dihydroxy-3-methylpentanoate => (S)-3-Methyl-2-oxopentanoic acid. (R)-2,3-Dihydroxy-3-methylpentanoate <=> (S)-3-Methyl-2-oxopentanoic acid + H2O (R05070, EC 4.2.1.9). Catalysed by dihydroxy-acid dehydratase: ilvD.
10. (S)-3-Methyl-2-oxopentanoic acid <=> L-Isoleucine. Reaction R02199.

[Reaction sequence 2 (genes listed for only part of it)]
1. L-Glutamate => N-Acetyl-L-glutamate. Reaction R00259.
2. N-Acetyl-L-glutamate => N-Acetyl-L-glutamate 5-phosphate. ATP + N-Acetyl-L-glutamate <=> ADP + N-Acetyl-L-glutamate 5-phosphate (R02649, EC 2.7.2.8). Catalysed by acetylglutamate kinase: AB3N62_08770.
3. N-Acetyl-L-glutamate 5-phosphate => N-Acetyl-L-glutamate 5-semialdehyde. N-Acetyl-L-glutamate 5-semialdehyde + Orthophosphate + NADP+ <=> N-Acetyl-L-glutamate 5-phosphate + NADPH + H+ (R03443, EC 1.2.1.38). Catalysed by N-acetyl-gamma-glutamyl-phosphate reductase: argC (AB3N62_07190).
4. N-Acetyl-L-glutamate 5-semialdehyde => N-Acetylornithine. N-Acetylornithine + 2-Oxoglutarate <=> N-Acetyl-L-glutamate 5-semialdehyde + L-Glutamate (R02283, EC 2.6.1.11). Catalysed by acetylornithine/N-succinyldiaminopimelate aminotransferase: AB3N62_11735.
5. N-Acetylornithine => L-Ornithine. Reaction R00669 or R02282.

[Reaction sequence 3 (genes listed for only part of it)]
1. Pyruvate => (R)-2-Methylmalate. Reaction R07399.
2. (R)-2-Methylmalate => 2-Methylmaleate. (R)-2-Methylmalate <=> 2-Methylmaleate + H2O (R03896, EC 4.2.1.35). Catalysed by 3-isopropylmalate/(R)-2-methylmalate dehydratase large subunit: leuC (AB3N62_05215), leuC (AB3N62_07925); 3-isopropylmalate/(R)-2-methylmalate dehydratase small subunit: leuD (AB3N62_05220), leuD (AB3N62_07930).
3. 2-Methylmaleate => D-erythro-3-Methylmalate. 2-Methylmaleate + H2O <=> D-erythro-3-Methylmalate (R03898, EC 4.2.1.35). Catalysed by 3-isopropylmalate/(R)-2-methylmalate dehydratase large subunit: leuC; 3-isopropylmalate/(R)-2-methylmalate dehydratase small subunit: leuD.
4. D-erythro-3-Methylmalate => 2-Oxobutanoate. 2-Oxobutanoate + CO2 + NADH + H+ <=> D-erythro-3-Methylmalate + NAD+ (R00994, EC 1.1.1.85). Catalysed by 3-isopropylmalate dehydrogenase: leuB (AB3N62_11740).

[Reaction sequence 4 (genes listed for only part of it)]
1. 3-Methyl-2-oxobutanoic acid + Acetyl-CoA => alpha-Isopropylmalate. Reaction R01213.
2. alpha-Isopropylmalate => (2R,3S)-3-Isopropylmalate. alpha-Isopropylmalate <=> 2-Isopropylmaleate + H2O (R03968, EC 4.2.1.33). Catalysed by 3-isopropylmalate/(R)-2-methylmalate dehydratase large subunit: leuC; 3-isopropylmalate/(R)-2-methylmalate dehydratase small subunit: leuD. Then: (2R,3S)-3-Isopropylmalate <=> 2-Isopropylmaleate + H2O (R04001, EC 4.2.1.33). Catalysed by 3-isopropylmalate/(R)-2-methylmalate dehydratase large subunit: leuC; 3-isopropylmalate/(R)-2-methylmalate dehydratase small subunit: leuD.
3. (2R,3S)-3-Isopropylmalate => 4-Methyl-2-oxopentanoate. (2R,3S)-3-Isopropylmalate + NAD+ <=> (2S)-2-Isopropyl-3-oxosuccinate + NADH + H+ (R04426, EC 1.1.1.85). Catalysed by 3-isopropylmalate dehydrogenase: leuB. Then: 4-Methyl-2-oxopentanoate + CO2 <=> (2S)-2-Isopropyl-3-oxosuccinate (R01652). Non-enzymatic.

[Further reactions]
  4-Phospho-L-aspartate => L-Aspartate 4-semialdehyde. L-Aspartate 4-semialdehyde + Orthophosphate + NADP+ <=> 4-Phospho-L-aspartate + NADPH + H+ (R02291, EC 1.2.1.11). Catalysed by aspartate-semialdehyde dehydrogenase: asd (AB3N62_18745).
  2-Oxoglutarate => Succinyl-CoA. 2-Oxoglutarate + CoA + NAD+ <=> Succinyl-CoA + CO2 + NADH + H+ (R08549, EC 1.2.1.105). Catalysed by dihydrolipoyl dehydrogenase: lpdA (AB3N62_05085), lpdA (AB3N62_14790); 2-oxoglutarate dehydrogenase E2 component (dihydrolipoamide succinyltransferase): odhB (AB3N62_05090).
  2-Oxoadipate => Glutaryl-CoA. 2-Oxoadipate + CoA + NAD+ <=> Glutaryl-CoA + CO2 + NADH + H+ (R01933, EC 1.2.1.-). Catalysed by dihydrolipoyl dehydrogenase: lpdA; 2-oxoglutarate dehydrogenase E2 component (dihydrolipoamide succinyltransferase): odhB.
  2-Oxoadipate <=> L-2-Aminoadipate. L-2-Aminoadipate + 2-Oxoglutarate <=> 2-Oxoadipate + L-Glutamate (R01939, EC 2.6.1.39). Catalysed by 2-aminoadipate transaminase: AB3N62_07055.
  Pyruvate => Acetyl-CoA. Pyruvate + CoA + NAD+ <=> Acetyl-CoA + CO2 + NADH + H+ (R00209, EC 1.2.1.104). Catalysed by pyruvate dehydrogenase E1 component subunit alpha: pdhA (AB3N62_07585); pyruvate dehydrogenase E1 component subunit beta: AB3N62_07580; dihydrolipoyl dehydrogenase: lpdA.
  3-Methyl-2-oxobutanoic acid => 2-Methylpropanoyl-CoA. 3-Methyl-2-oxobutanoic acid + CoA + NAD+ <=> 2-Methylpropanoyl-CoA + CO2 + NADH + H+ (R01210, EC 1.2.1.25). Catalysed by dihydrolipoyl dehydrogenase: lpdA.
  (S)-3-Methyl-2-oxopentanoic acid => (S)-2-Methylbutanoyl-CoA. (S)-3-Methyl-2-oxopentanoic acid + CoA + NAD+ <=> (S)-2-Methylbutanoyl-CoA + CO2 + NADH + H+ (R03171, EC 1.2.1.25). Catalysed by dihydrolipoyl dehydrogenase: lpdA.
  alpha-Isopropylmalate => (2R,3S)-3-Isopropylmalate. (2R,3S)-3-Isopropylmalate <=> alpha-Isopropylmalate (R10170, EC 4.2.1.33). Catalysed by 3-isopropylmalate/(R)-2-methylmalate dehydratase large subunit: leuC; 3-isopropylmalate/(R)-2-methylmalate dehydratase small subunit: leuD.
  (2R,3S)-3-Isopropylmalate => 4-Methyl-2-oxopentanoate. (2R,3S)-3-Isopropylmalate + NAD+ <=> 4-Methyl-2-oxopentanoate + CO2 + NADH + H+ (R10052, EC 1.1.1.85). Catalysed by 3-isopropylmalate dehydrogenase: leuB.
  4-Methyl-2-oxopentanoate => 3-Methylbutanoyl-CoA. 4-Methyl-2-oxopentanoate + CoA + NAD+ <=> 3-Methylbutanoyl-CoA + CO2 + NADH + H+ (R01651, EC 1.2.1.25). Catalysed by dihydrolipoyl dehydrogenase: lpdA.
  L-Alanine <=> Pyruvate. L-Alanine + Glyoxylate <=> Pyruvate + Glycine (R00369, EC 2.6.1.-). Catalysed by 2-aminoadipate transaminase: AB3N62_07055.
  2-(2'-Methylthio)ethylmalic acid <=> 3-(2'-Methylthio)ethylmalic acid (R08620, EC 4.2.1.170). Catalysed by 3-isopropylmalate/(R)-2-methylmalate dehydratase large subunit: leuC.
  2-(3'-Methylthio)propylmalic acid <=> 3-(3'-Methylthio)propylmalic acid (R08624, EC 4.2.1.170). Catalysed by 3-isopropylmalate/(R)-2-methylmalate dehydratase large subunit: leuC.
  2-(4'-Methylthio)butylmalic acid <=> 3-(4'-Methylthio)butylmalic acid (R08628, EC 4.2.1.170). Catalysed by 3-isopropylmalate/(R)-2-methylmalate dehydratase large subunit: leuC.
  2-(5'-Methylthio)pentylmalic acid <=> 3-(5'-Methylthio)pentylmalic acid (R08634, EC 4.2.1.170). Catalysed by 3-isopropylmalate/(R)-2-methylmalate dehydratase large subunit: leuC.
  2-(6'-Methylthio)hexylmalic acid <=> 3-(6'-Methylthio)hexylmalic acid (R08641, EC 4.2.1.170). Catalysed by 3-isopropylmalate/(R)-2-methylmalate dehydratase large subunit: leuC.
  2-(7'-Methylthio)heptylmalic acid <=> 3-(7'-Methylthio)heptylmalic acid (R08645, EC 4.2.1.170). Catalysed by 3-isopropylmalate/(R)-2-methylmalate dehydratase large subunit: leuC.

This pathway is 2-Oxocarboxylic acid metabolism - Leptospira mgodei.
KEGG pathway lmgo01210
Class: Pathway map

[Modules complete in this genome]
  Valine/isoleucine biosynthesis, pyruvate => valine / 2-oxobutanoate => isoleucine (M00019)
  Ornithine biosynthesis, glutamate => ornithine (M00028)
  Citrate cycle, second carbon oxidation, 2-oxoglutarate => oxaloacetate (M00011)
  Isoleucine biosynthesis, pyruvate => 2-oxobutanoate (M00535)
  Leucine biosynthesis, 2-oxoisovalerate => 2-oxoisocaproate (M00432)
